AGORA2 Coprococcus nov ERR1022278: Thiamine metabolism
Organism: Coprococcus nov ERR1022278
9 reactions and 11 genes.

reaction | equation | compartment | EC | gene rule | PMID
4-amino-5-hydroxymethyl-2-methylpyrimidine synthetase | 5-amino-1-(5-phospho-D-ribosyl)imidazole + H2O -> 4-Amino-5-hydroxymethyl-2-methylpyrimidine + glycolaldehyde + 0.5 O2 + phosphate | cytosol | - | ERR1022278.contigs.RAST.CDS.235 | -
hydroxymethylpyrimidine kinase (ATP) | 4-Amino-5-hydroxymethyl-2-methylpyrimidine + ATP -> 4-Amino-2-methyl-5-phosphomethylpyrimidine + ADP + H+ | cytosol | 2.7.1.49 | ERR1022278.contigs.RAST.CDS.2007 | -
phosphomethylpyrimidine kinase | 4-Amino-2-methyl-5-phosphomethylpyrimidine + ATP -> 2-Methyl-4-amino-5-hydroxymethylpyrimidine diphosphate + ADP | cytosol | 2.7.4.7 | ERR1022278.contigs.RAST.CDS.2007 | -
thiamine-phosphate diphosphorylase | 2-Methyl-4-amino-5-hydroxymethylpyrimidine diphosphate + 4-Methyl-5-(2-phosphoethyl)-thiazole + H+ -> Diphosphate + Thiamin monophosphate | cytosol | 2.5.1.3 | ERR1022278.contigs.RAST.CDS.2005 | -
thiamine-phosphate kinase | ATP + Thiamin monophosphate -> ADP + Thiamine diphosphate | cytosol | 2.7.4.16 | ERR1022278.contigs.RAST.CDS.1813 | -
4-amino-2-methyl-5-phosphomethylpyrimidine synthetase | 5-amino-1-(5-phospho-D-ribosyl)imidazole + H2O + NAD+ -> 4-Amino-2-methyl-5-phosphomethylpyrimidine + 2 Formate + 3 H+ + NADH | cytosol | - | - | -
hydroxyethylthiazole kinase | 4-Methyl-5-(2-hydroxyethyl)-thiazole + ATP -> 4-Methyl-5-(2-phosphoethyl)-thiazole + ADP + H+ | cytosol | 2.7.1.50 | ERR1022278.contigs.RAST.CDS.2004 | -
thiazole phosphate synthesis | ATP + L-cysteine + 1-deoxy-D-xylulose 5-phosphate + L-tyrosine -> 4-Hydroxy-benzyl alcohol + 4-Methyl-5-(2-phosphoethyl)-thiazole + L-alanine + AMP + CO2 + H2O + H+ + Diphosphate | cytosol | - | ERR1022278.contigs.RAST.CDS.1559 and unknown genes and ERR1022278.contigs.RAST.CDS.1558 and (ERR1022278.contigs.RAST.CDS.2567 or ERR1022278.contigs.RAST.CDS.2428 or ERR1022278.contigs.RAST.CDS.2198) and unknown gene | -
Thiamin Pyrophosphokinase (Ec 2.7.6.2) | ATP + Thiamin -> AMP + H+ + Thiamine diphosphate | cytosol | 2.7.6.2 | ERR1022278.contigs.RAST.CDS.2301 | -